One subsystem of Stanieria-Cyanosphaera (paromita98/RECONSTRUCTION-OF-GENOME-SCALE-METABOLIC-MODEL), a genome-scale metabolic model of Stanieria cyanosphaera: 21 reactions and 4 genes.

1. Ethanol:NAD+ oxidoreductase, EC 1.1.1.1
   NAD + Ethanol <=> H+ + NADH + Acetaldehyde  (cytosol)
   Genes: NC_019748_1_3754520_3757081 or NC_019748_1_3991164_3990058

2. Glycerol:NAD+ oxidoreductase, EC 1.1.1.1
   NAD + Glycerol <=> H+ + NADH + D-Glyceraldehyde  (cytosol)
   Genes: NC_019748_1_3754520_3757081 or NC_019748_1_3991164_3990058 or NC_019748_1_95174_94347

3. L-Leucine:2-oxoglutarate aminotransferase, EC 2.6.1.42
   2-Oxoglutarate + L-Leucine <=> L-Glutamate + 4MOP  (cytosol)
   Genes: NC_019748_1_2667299_2668189

4. L-Valine:2-oxoglutarate aminotransferase, EC 2.6.1.42
   2-Oxoglutarate + L-Valine <=> L-Glutamate + 3-Methyl-2-oxobutanoate  (cytosol)
   Genes: NC_019748_1_2667299_2668189

5. L-Isoleucine:2-oxoglutarate aminotransferase, EC 2.6.1.42
   2-Oxoglutarate + L-Isoleucine <=> L-Glutamate + 3MOP  (cytosol)
   Genes: NC_019748_1_2667299_2668189

6. (3S)-3-Methyl-2-oxopentanoate carboxy-lyase, EC 4.1.1.72
   H+ + 3MOP => CO2 + 2-Methylbutanal  (cytosol)

7. Retinol:NAD+ oxidoreductase, EC 1.1.1.1
   NAD + Retinol <=> H+ + NADH + Retinal  (cytosol)
   Genes: NC_019748_1_3754520_3757081 or NC_019748_1_3991164_3990058

8. Propane-1,3-diol:NAD+ 1-oxidoreductase, EC 1.1.1.1
   H+ + NADH + Propanal <=> NAD + Optal  (cytosol)
   Genes: NC_019748_1_3754520_3757081 or NC_019748_1_3991164_3990058

9. Phenylethylalcohol:NAD+ oxidoreductase, EC 1.1.1.1
   NAD + 2-phenylethanol <=> H+ + NADH + alpha-Tolualdehyde  (cytosol)
   Genes: NC_019748_1_3754520_3757081 or NC_019748_1_3991164_3990058

10. 4-Hydroxyphenylethanol:NAD+ oxidoreductase, EC 1.1.1.1
   NAD + Tyrosol <=> H+ + NADH + 4-Hydroxyphenylacetaldehyde  (cytosol)
   Genes: NC_019748_1_3754520_3757081 or NC_019748_1_3991164_3990058

11. rxn03282, EC 1.1.1.1
   NAD + 5beta-Cholestane-3alpha,7alpha,26-triol <=> H+ + NADH + 3alpha,7alpha-Dihydroxy-5beta-cholestan-26-al  (cytosol)
   Genes: NC_019748_1_3754520_3757081 or NC_019748_1_3991164_3990058

12. 3,4-Dihydroxyphenylethyleneglycol:NAD+ oxidoreductase, EC 1.1.1.1
   NAD + 3,4-Dihydroxyphenylethyleneglycol <=> H+ + NADH + 3,4-Dihydroxymandelaldehyde  (cytosol)
   Genes: NC_019748_1_3754520_3757081 or NC_019748_1_3991164_3990058

13. 3-Methylbutanol:NAD(P) oxidoreductase, EC 1.1.1.1
   NAD + Isoamyl alcohol <=> H+ + NADH + 3-Methylbutanal  (cytosol)
   Genes: NC_019748_1_3754520_3757081 or NC_019748_1_3991164_3990058

14. 1-hydroxymethylnaphthalene:NAD+ oxidoreductase, EC 1.1.1.1
   NAD + 1-Naphthalenemethanol <=> H+ + NADH + 1-Naphthaldehyde  (cytosol)
   Genes: NC_019748_1_3754520_3757081 or NC_019748_1_3991164_3990058

15. (2-naphthyl)methanol:NAD+ oxidoreductase, EC 1.1.1.1
   NAD + (2-Naphthyl)methanol <=> H+ + NADH + 2-Naphthaldehyde  (cytosol)
   Genes: NC_019748_1_3754520_3757081 or NC_019748_1_3991164_3990058

16. Trichloroethanol:NAD+ oxidoreductase, EC 1.1.1.1
   H+ + NADH + Chloral hydrate => H2O + NAD + Trichloroethanol  (cytosol)
   Genes: NC_019748_1_3754520_3757081 or NC_019748_1_3991164_3990058

17. alcophosphamide:NAD+ oxidoreductase, EC 1.1.1.1
   H+ + NADH + Aldophosphamide <=> NAD + Alcophosphamide  (cytosol)
   Genes: NC_019748_1_3754520_3757081 or NC_019748_1_3991164_3990058

18. 2-phenyl-1,3-propanediol monocarbamate:NAD+ oxidoreductase, EC 1.1.1.1
   NAD + 2-Phenyl-1,3-propanediol monocarbamate <=> H+ + NADH + 3-Carbamoyl-2-phenylpropionaldehyde  (cytosol)
   Genes: NC_019748_1_3754520_3757081 or NC_019748_1_3991164_3990058

19. 4-hydroxy-5-phenyltetrahydro-1,3-oxazin-2-one:NAD+ oxidoreductase, EC 1.1.1.1
   NAD + 4-Hydroxy-5-phenyltetrahydro-1,3-oxazin-2-one <=> H+ + NADH + 5-Phenyl-1,3-oxazinane-2,4-dione  (cytosol)
   Genes: NC_019748_1_3754520_3757081 or NC_019748_1_3991164_3990058

20. trans-3-Chloro-2-propene-1-ol:NAD+ oxidoreductase, EC 1.1.1.1
   NAD + trans-3-Chloro-2-propene-1-ol <=> H+ + NADH + 3-Chloroallyl aldehyde  (cytosol)
   Genes: NC_019748_1_3754520_3757081 or NC_019748_1_3991164_3990058

21. cis-3-Chloro-2-propene-1-ol:NAD+ oxidoreductase, EC 1.1.1.1
   NAD + cis-3-Chloro-2-propene-1-ol <=> H+ + NADH + cis-3-Chloroallyl aldehyde  (cytosol)
   Genes: NC_019748_1_3754520_3757081 or NC_019748_1_3991164_3990058

Subsystem: L-isoleucine degradation II